Lipopolysaccharide biosynthesis - Enterobacter sp. SES19
KEGG pathway ente00540
Organism: Enterobacter sp. SES19 (Prokaryotes > Bacteria > Enterobacteria > Enterobacter)
Derived from the reference map by orthology, which does not show that the pathway is active here.
Only part of this genome's gene assignments is listed here.
Class: Metabolism > Glycan biosynthesis and metabolism

Lipopolysaccharide (LPS) is the major component of the outer membrane of Gram-negative bacteria consisting of three domains: a hydrophobic anchor called lipid A, a non-repeating core oligosaccharide (OS) and a repetitive glycan polymer called O-antigen or O-polysaccharide (O-PS). The enzymes for the biosynthesis of lipid A are well conserved among Gram-negative bacterial species. The core OS connecting lipid A with O-antigen is divided into inner and outer parts. Five core types, K-12 and R1-R4, are identified in Escherichia coli, with the common inner part composed of Kdo (ketodeoxyoctulosonic acid) and Hep (heptose) residues and the outer part made of various sugar residues. O-antigen is the most variable part used for serotyping of pathogenic Escherichia coli, where about 170 types are known. All three domains are involved in toxicity, pathogenicity, antimicrobial resistance and other activities.

KDO2-lipid A biosynthesis, Raetz pathway, LpxL-LpxM type (module M00060, complete in this genome):
1. UDP-N-acetyl-alpha-D-glucosamine => UDP-3-O-(3-hydroxytetradecanoyl)-N-acetylglucosamine. (3R)-3-Hydroxytetradecanoyl-[acyl-carrier protein] + UDP-N-acetyl-alpha-D-glucosamine <=> Acyl-carrier protein + UDP-3-O-(3-hydroxytetradecanoyl)-N-acetylglucosamine (R04567, EC 2.3.1.129). Catalysed by UDP-N-acetylglucosamine acyltransferase: lpxA (GXP72_04145).
2. UDP-3-O-(3-hydroxytetradecanoyl)-N-acetylglucosamine => UDP-3-O-(3-hydroxytetradecanoyl)-D-glucosamine. UDP-3-O-(3-hydroxytetradecanoyl)-N-acetylglucosamine + H2O <=> UDP-3-O-(3-hydroxytetradecanoyl)-D-glucosamine + Acetate (R04587, EC 3.5.1.108). Catalysed by UDP-3-O-[3-hydroxymyristoyl] N-acetylglucosamine deacetylase: lpxC (GXP72_03705).
3. UDP-3-O-(3-hydroxytetradecanoyl)-D-glucosamine => UDP-2,3-bis(3-hydroxytetradecanoyl)glucosamine. UDP-3-O-(3-hydroxytetradecanoyl)-D-glucosamine + (3R)-3-Hydroxytetradecanoyl-[acyl-carrier protein] <=> UDP-2,3-bis(3-hydroxytetradecanoyl)glucosamine + Acyl-carrier protein (R04550, EC 2.3.1.191). Catalysed by UDP-3-O-[3-hydroxymyristoyl] glucosamine N-acyltransferase: lpxD (GXP72_04135).
4. UDP-2,3-bis(3-hydroxytetradecanoyl)glucosamine => Lipid X. UDP-2,3-bis(3-hydroxytetradecanoyl)glucosamine + H2O <=> UMP + Lipid X (R04549, EC 3.6.1.54). Catalysed by UDP-2,3-diacylglucosamine hydrolase: lpxH (GXP72_05375).
5. UDP-2,3-bis(3-hydroxytetradecanoyl)glucosamine + Lipid X => Lipid A disaccharide. UDP-2,3-bis(3-hydroxytetradecanoyl)glucosamine + Lipid X <=> UDP + Lipid A disaccharide (R04606, EC 2.4.1.182). Catalysed by lipid-A-disaccharide synthase: lpxB (GXP72_04150).
6. Lipid A disaccharide => 2,3,2'3'-Tetrakis(3-hydroxytetradecanoyl)-D-glucosaminyl-1,6-beta-D-glucosamine 1,4'-bisphosphate. ATP + Lipid A disaccharide <=> ADP + 2,3,2'3'-Tetrakis(3-hydroxytetradecanoyl)-D-glucosaminyl-1,6-beta-D-glucosamine 1,4'-bisphosphate (R04657, EC 2.7.1.130). Catalysed by tetraacyldisaccharide 4'-kinase: lpxK (GXP72_07595).
7. 2,3,2'3'-Tetrakis(3-hydroxytetradecanoyl)-D-glucosaminyl-1,6-beta-D-glucosamine 1,4'-bisphosphate => 3-Deoxy-D-manno-octulosonyl-lipid IV(A). 2,3,2'3'-Tetrakis(3-hydroxytetradecanoyl)-D-glucosaminyl-1,6-beta-D-glucosamine 1,4'-bisphosphate + CMP-3-deoxy-D-manno-octulosonate <=> 3-Deoxy-D-manno-octulosonyl-lipid IV(A) + CMP (R04658, EC 2.4.99.12). Catalysed by 3-deoxy-D-manno-octulosonic-acid transferase: waaA (GXP72_00655).
8. 3-Deoxy-D-manno-octulosonyl-lipid IV(A) => KDO2-lipid IVA. 3-Deoxy-D-manno-octulosonyl-lipid IV(A) + CMP-3-deoxy-D-manno-octulosonate <=> KDO2-lipid IVA + CMP (R05074, EC 2.4.99.13). Catalysed by 3-deoxy-D-manno-octulosonic-acid transferase: waaA.
9. KDO2-lipid IVA => Lauroyl-KDO2-lipid IV(A). Reaction R05146.
10. Lauroyl-KDO2-lipid IV(A) => KDO2-lipid A. Tetradecanoyl-[acp] + Lauroyl-KDO2-lipid IV(A) <=> KDO2-lipid A + Acyl-carrier protein (R05075, EC 2.3.1.243). Catalysed by lauroyl-Kdo2-lipid IVA myristoyltransferase: lpxM (GXP72_14210).

Further reactions:
- 1-Dephospho-KDO2-lipid A => 1-PEtN-KDO2-lipid A. Phosphatidylethanolamine + 1-Dephospho-KDO2-lipid A <=> Diacylglycerol + 1-PEtN-KDO2-lipid A (R12202, EC 2.7.8.43). Catalysed by lipid A ethanolaminephosphotransferase: eptA (GXP72_09790).
- Undecaprenyl phosphate alpha-L-Ara4N + 2,3,2'3'-Tetrakis(3-hydroxytetradecanoyl)-D-glucosaminyl-1,6-beta-D-glucosamine 1,4'-bisphosphate => Lipid IIA. Undecaprenyl phosphate alpha-L-Ara4N + 2,3,2'3'-Tetrakis(3-hydroxytetradecanoyl)-D-glucosaminyl-1,6-beta-D-glucosamine 1,4'-bisphosphate <=> Lipid IIA + di-trans,poly-cis-Undecaprenyl phosphate (R09773, EC 2.4.2.43). Catalysed by 4-amino-4-deoxy-L-arabinose transferase: arnT (GXP72_21450).
- Lipid IIA => Lipid IIB. Palmitoylphosphatidylcholine + Lipid IIA <=> 2-Acyl-sn-glycero-3-phosphocholine + Lipid IIB (R12206, EC 2.3.1.251). Catalysed by lipid IVA palmitoyltransferase: pagP (GXP72_06060).
- 2,3,2'3'-Tetrakis(3-hydroxytetradecanoyl)-D-glucosaminyl-1,6-beta-D-glucosamine 1,4'-bisphosphate => Lipid IVB. Palmitoylphosphatidylcholine + 2,3,2'3'-Tetrakis(3-hydroxytetradecanoyl)-D-glucosaminyl-1,6-beta-D-glucosamine 1,4'-bisphosphate <=> 2-Acyl-sn-glycero-3-phosphocholine + Lipid IVB (R12187, EC 2.3.1.251). Catalysed by lipid IVA palmitoyltransferase: pagP.
- Undecaprenyl phosphate alpha-L-Ara4N + Lipid IVB => Lipid IIB. Undecaprenyl phosphate alpha-L-Ara4N + Lipid IVB <=> Lipid IIB + di-trans,poly-cis-Undecaprenyl phosphate (R12207, EC 2.4.2.43). Catalysed by 4-amino-4-deoxy-L-arabinose transferase: arnT.
- Deacyl-lipid IVA => Deacyl-lipid IVB. Palmitoylphosphatidylcholine + Deacyl-lipid IVA <=> 2-Acyl-sn-glycero-3-phosphocholine + Deacyl-lipid IVB (R12200, EC 2.3.1.251). Catalysed by lipid IVA palmitoyltransferase: pagP.
- KDO2-lipid IVA => (9Z)-Hexadec-9-enoyl-KDO2-lipid IV(A). Hexadecenoyl-[acyl-carrier protein] + KDO2-lipid IVA <=> (9Z)-Hexadec-9-enoyl-KDO2-lipid IV(A) + Acyl-carrier protein (R10906, EC 2.3.1.242). Catalysed by KDO2-lipid IV(A) palmitoleoyltransferase: lpxP (GXP72_16380).
- (9Z)-Hexadec-9-enoyl-KDO2-lipid IV(A) => Palmitoleoyl-myristoyl-KDO2-lipid A. Tetradecanoyl-[acp] + (9Z)-Hexadec-9-enoyl-KDO2-lipid IV(A) <=> Palmitoleoyl-myristoyl-KDO2-lipid A + Acyl-carrier protein (R12197, EC 2.3.1.243). Catalysed by lauroyl-Kdo2-lipid IVA myristoyltransferase: lpxM.
- Undecaprenyl phosphate alpha-L-Ara4N + KDO2-lipid A => alpha-Kdo-(2->4)-alpha-Kdo-(2->6)-[4-P-L-Ara4N]-lipid A. KDO2-lipid A + Undecaprenyl phosphate alpha-L-Ara4N <=> alpha-Kdo-(2->4)-alpha-Kdo-(2->6)-[4-P-L-Ara4N]-lipid A + di-trans,poly-cis-Undecaprenyl phosphate (R09781, EC 2.4.2.43). Catalysed by 4-amino-4-deoxy-L-arabinose transferase: arnT.
- KDO2-lipid A => PEtN-KDO2-lipid A. Phosphatidylethanolamine + KDO2-lipid A <=> 1,2-Diacyl-sn-glycerol + PEtN-KDO2-lipid A (R11204, EC 2.7.8.42). Catalysed by KDO II ethanolaminephosphotransferase: eptB (GXP72_01075).
- KDO2-lipid A => KDO2-lipid A 1-(2-aminoethyl diphosphate). Phosphatidylethanolamine + KDO2-lipid A <=> Diacylglycerol + KDO2-lipid A 1-(2-aminoethyl diphosphate) (R11555, EC 2.7.8.43). Catalysed by lipid A ethanolaminephosphotransferase: eptA.
- KDO2-lipid A 1-(2-aminoethyl diphosphate) => KDO2-lipid A 1,4'-bis(2-aminoethyl diphosphate). Phosphatidylethanolamine + KDO2-lipid A 1-(2-aminoethyl diphosphate) <=> Diacylglycerol + KDO2-lipid A 1,4'-bis(2-aminoethyl diphosphate) (R11557, EC 2.7.8.43). Catalysed by lipid A ethanolaminephosphotransferase: eptA.
- KDO2-lipid A => C16-KDO2-lipid A. Palmitoylphosphatidylcholine + KDO2-lipid A <=> 2-Acyl-sn-glycero-3-phosphocholine + C16-KDO2-lipid A (R12211, EC 2.3.1.251). Catalysed by lipid IVA palmitoyltransferase: pagP.
- 3-Deoxy-D-manno-octulosonyl-lipid IV(A) + CMP-3-deoxy-D-manno-octulosonate <=> Di[3-deoxy-D-manno-octulosonyl]-lipid IV(A) + CMP (R06285, EC 2.4.99.13). Catalysed by 3-deoxy-D-manno-octulosonic-acid transferase: waaA.

Other genes on the map:
- rfaF (GXP72_00685): lipopolysaccharide heptosyltransferase II [K02843; EC 2.4.99.24]
- GXP72_00670: glycosyltransferase family 4 protein [K02844; EC 2.4.1.-]
- rfaQ (GXP72_00675): lipopolysaccharide heptosyltransferase III [K02849; EC 2.4.99.25]

Modules complete in this genome:
- KDO2-lipid A biosynthesis, Raetz pathway, LpxL-LpxM type (M00060)
